Phenylalanine, tyrosine and tryptophan biosynthesis in Legionella longbeachae NSW150
Subsystem of KBase model GCF_000091785.1, a genome-scale metabolic model of Legionella longbeachae NSW150. It holds 18 reactions and 19 genes.
The model file names no subsystems; reactions are grouped by the subsystem or pathway that their identifiers have in BiGG, VMH, KEGG or MetaCyc, so a group may be only a fragment of its pathway.

1. ATP:shikimate 3-phosphotransferase, EC 2.7.1.71
   ATP + Shikimate <-> ADP + H+ + 3-phosphoshikimate  (cytosol)
   Genes: aroK

2. Phosphoenolpyruvate:3-phosphoshikimate 5-O-(1-carboxyvinyl)-transferase, EC 2.5.1.19
   Phosphoenolpyruvate + 3-phosphoshikimate <-> Phosphate + 5-O--1-Carboxyvinyl-3-phosphoshikimate  (cytosol)
   Genes: aroA

3. 5-O-(1-Carboxyvinyl)-3-phosphoshikimate phosphate-lyase (chorismate-forming), EC 4.2.3.5
   5-O--1-Carboxyvinyl-3-phosphoshikimate -> Phosphate + Chorismate  (cytosol)
   Genes: aroC

4. Chorismate pyruvate-lyase (amino-accepting), EC 4.1.3.27
   L-Glutamine + Chorismate -> Pyruvate + L-Glutamate + H+ + Anthranilate  (cytosol)
   Genes: LLO_RS11520 and LLO_RS10335

5. N-(5-Phospho-D-ribosyl)anthranilate:pyrophosphate phosphoribosyl-transferase, EC 2.4.2.18
   Anthranilate + PRPP -> PPi + H+ + N-5-phosphoribosyl-anthranilate  (cytosol)
   Genes: trpD

6. N-(5-Phospho-beta-D-ribosyl)anthranilate ketol-isomerase, EC 5.3.1.24
   N-5-phosphoribosyl-anthranilate <-> 1-(2-carboxyphenylamino)-1-deoxyribulose 5-phosphate  (cytosol)
   Genes: LLO_RS05990

7. 1-(2-Carboxyphenylamino)-1-deoxy-D-ribulose-5-phosphate carboxy-lyase(cyclizing), EC 4.1.1.48
   H+ + 1-(2-carboxyphenylamino)-1-deoxyribulose 5-phosphate -> H2O + CO2 + Indoleglycerol phosphate  (cytosol)
   Genes: trpC

8. (1S,2R)-1-C-(indol-3-yl)glycerol 3-phosphate D-glyceraldehyde-3-phosphate-lyase, EC 4.1.2.8, 4.2.1.20
   Indoleglycerol phosphate <-> Glyceraldehyde3-phosphate + indol  (cytosol)
   Genes: trpA and trpB

9. L-serine hydro-lyase (adding indole; L-tryptophan-forming), EC 4.2.1.122, 4.2.1.20
   L-Serine + indol -> H2O + L-Tryptophan  (cytosol)
   Genes: trpA and trpB

10. chorismate pyruvate-lyase (amino-accepting; anthranilate-forming), EC 4.1.3.27
   NH3 + Chorismate -> H2O + Pyruvate + H+ + Anthranilate  (cytosol)
   Genes: LLO_RS11520 and LLO_RS10335

11. Chorismate pyruvatemutase, EC 5.4.99.5
   Chorismate -> Prephenate  (cytosol)

12. prephenate hydro-lyase (decarboxylating; phenylpyruvate-forming), EC 4.2.1.51, 4.2.1.91
   H+ + Prephenate -> H2O + CO2 + Phenylpyruvate  (cytosol)
   Genes: LLO_RS13415 and LLO_RS06825

13. L-arogenate:2-oxoglutarate aminotransferase, EC 2.6.1.57, 2.6.1.78
   Oxaloacetate + Pretyrosine <-> L-Aspartate + Prephenate  (cytosol)
   Genes: LLO_RS06815 or hisC

14. Prephenate:NAD+ oxidoreductase(decarboxylating), EC 1.3.1.12
   NAD + Prephenate -> NADH + CO2 + p-hydroxyphenylpyruvate  (cytosol)

15. Shikimate:NADP+ 3-oxidoreductase, EC 1.1.1.25, 1.1.1.282
   NADP + Shikimate <-> NADPH + H+ + 3-Dehydroshikimate  (cytosol)
   Genes: aroE

16. Phosphoenolpyruvate:D-erythrose-4-phosphate C-(1-carboxyvinyl)transferase (phosphate hydrolysing, 2-carboxy-2-oxoethyl-forming), EC 2.5.1.54, 4.1.2.15
   H2O + Phosphoenolpyruvate + D-Erythrose4-phosphate -> Phosphate + DAHP  (cytosol)
   Genes: LLO_RS06830 and LLO_RS12715

17. 2-Dehydro-3-deoxy-D-arabino-heptonate 7-phosphate phosphate-lyase (cyclyzing), EC 4.2.3.4
   DAHP -> Phosphate + 5-Dehydroquinate  (cytosol)
   Genes: aroB

18. 3-Dehydroquinate hydro-lyase, EC 4.2.1.10
   5-Dehydroquinate -> H2O + 3-Dehydroshikimate  (cytosol)
   Genes: aroQ